Alcanivorax-pacificus (paromita98/RECONSTRUCTION-OF-GENOME-SCALE-METABOLIC-MODEL): FOLATE-SYN-GS1
Organism: Isoalcanivorax pacificus
21 reactions and 4 genes.

1. GTP 7,8-8,9-dihydrolase (rxn00299_c0), EC 3.5.4.16
   H2O + GTP -> 2 H+ + Formate + 7,8-Dihydroneopterin 3'-triphosphate  (cytosol)
   Genes: NZ_CP004387_1_2434365_2434919

2. formamidopyrimidine nucleoside triphosphate amidohydrolase (rxn03419_c0), EC 3.5.4.16
   H2O + Formamidopyrimidine nucleoside triphosphate <-> H+ + Formate + 2,5-Diaminopyrimidine nucleoside triphosphate  (cytosol)
   Genes: NZ_CP004387_1_2434365_2434919

3. 2,5-Diaminopyrimidine nucleoside triphosphate mutase (rxn03421_c0), EC 3.5.4.16
   2,5-Diaminopyrimidine nucleoside triphosphate <-> 2,5-Diamino-6-(5'-triphosphoryl-3',4'-trihydroxy-2'-oxopentyl)- amino-4-oxopyrimidine  (cytosol)
   Genes: NZ_CP004387_1_2434365_2434919

4. 2-Amino-4-hydroxy-6-(erythro-1,2,3-trihydroxypropyl) dihydropteridine triphosphate hydrolase (rxn03174_c0), EC 3.5.4.16
   2,5-Diamino-6-(5'-triphosphoryl-3',4'-trihydroxy-2'-oxopentyl)- amino-4-oxopyrimidine -> H2O + 7,8-Dihydroneopterin 3'-triphosphate  (cytosol)
   Genes: NZ_CP004387_1_2434365_2434919

5. 2-Amino-4-hydroxy-6-(erythro-1,2,3-trihydroxypropyl) dihydropteridine triphosphate phosphohydrolase (alkaline optimum) (rxn03167_c0), EC 3.1.3.1
   3 H2O + 7,8-Dihydroneopterin 3'-triphosphate -> 3 Phosphate + 2 H+ + Dihydroneopterin  (cytosol)

6. 2-amino-4-hydroxy-6-(D-erythro-1,2,3-trihydroxypropyl)-7,8-dihydropteridine glycolaldehyde-lyase (rxn02504_c0), EC 4.1.2.25
   Dihydroneopterin -> Glycolaldehyde + 6-hydroxymethyl dihydropterin  (cytosol)

7. 2-amino-4-hydroxy-6-hydroxymethyl-7,8-dihydropteridine:4-aminobenzoate 2-amino-4-hydroxydihydropteridine-6-methenyltransferase (rxn02200_c0), EC 2.5.1.15
   ABEE + 6-hydroxymethyl dihydropterin -> H2O + Dihydropteroate  (cytosol)
   Genes: NZ_CP004387_1_816266_815454

8. 7,8-dihydropteroate:L-glutamate ligase (ADP-forming) (rxn01603_c0), EC 6.3.2.12
   ATP + L-Glutamate + Dihydropteroate -> Phosphate + H+ + ADP + Dihydrofolate  (cytosol)
   Genes: NZ_CP004387_1_1838630_1839826

9. 5,6,7,8-Tetrahydrofolate:NAD+ oxidoreductase (rxn00684_c0), EC 1.5.1.3, 1.5.1.4
   NAD + Tetrahydrofolate <-> H+ + NADH + Dihydrofolate  (cytosol)
   Genes: NZ_CP004387_1_239474_240655

10. 5,6,7,8-Tetrahydrofolate:NADP+ oxidoreductase (rxn00686_c0), EC 1.5.1.3, 1.5.1.4
   NADP + Tetrahydrofolate <-> H+ + NADPH + Dihydrofolate  (cytosol)
   Genes: NZ_CP004387_1_239474_240655

11. Dihydrofolate:NAD+ oxidoreductase (rxn01601_c0), EC 1.5.1.3, 1.5.1.4
   NAD + Dihydrofolate <-> H+ + NADH + Folate  (cytosol)
   Genes: NZ_CP004387_1_239474_240655

12. Dihydrofolate:NADP+ oxidoreductase (rxn01602_c0), EC 1.5.1.3, 1.5.1.4
   H+ + NADPH + Folate -> NADP + Dihydrofolate  (cytosol)
   Genes: NZ_CP004387_1_239474_240655

13. 5,6,7,8-tetrahydrofolate:NADP+ oxidoreductase (rxn12649_c0), EC 1.5.1.3, 1.5.1.4
   2 H+ + 2 NADPH + Folate -> 2 NADP + Tetrahydrofolate  (cytosol)
   Genes: NZ_CP004387_1_239474_240655

14. 5,6,7,8-Tetrahydrofolate:NAD+ oxidoreductase (rxn14120_c0), EC 1.5.1.3, 1.5.1.4
   2 H+ + 2 NADH + Folate -> 2 NAD + Tetrahydrofolate  (cytosol)
   Genes: NZ_CP004387_1_239474_240655

15. GTP 8,9-hydrolase (rxn00302_c0), EC 3.5.4.16
   H2O + GTP -> H+ + Formamidopyrimidine nucleoside triphosphate  (cytosol)
   Genes: NZ_CP004387_1_2434365_2434919

16. Glycerone phosphate phosphohydrolase (alkaline optimum) (rxn00743_c0), EC 3.1.3.1
   H2O + Glycerone-phosphate -> Phosphate + Glycerone  (cytosol)

17. 10-Formyltetrahydrofolate:L-glutamate ligase (ADP-forming) (rxn01210_c0), EC 6.3.2.12
   ATP + L-Glutamate + 10-Formyltetrahydrofolate -> Phosphate + H+ + ADP + 10-Formyl-THF-L-glutamate  (cytosol)
   Genes: NZ_CP004387_1_1838630_1839826

18. thiamin monophosphate phosphohydrolase (rxn01539_c0), EC 3.1.3.1
   H2O + Thiamine phosphate -> Phosphate + Thiamin  (cytosol)

19. 4-Nitrophenyl phosphate phosphohydrolase (rxn02166_c0), EC 3.1.3.1
   H2O + 4-Nitrophenyl phosphate -> Phosphate + PNP  (cytosol)

20. 2-amino-4-hydroxy-6-hydroxymethyl-7,8-dihydropteridine-diphosphate:4-aminobenzoate 2-amino-4-hydroxydihydropteridine-6-methenyltransferase (rxn02201_c0), EC 2.5.1.15
   ABEE + 2-Amino-4-hydroxy-6-hydroxymethyl-7-8-dihydropteridinediphosphate -> PPi + H+ + Dihydropteroate  (cytosol)
   Genes: NZ_CP004387_1_816266_815454

21. alkaline phosphatase (rxn25123_c0), EC 3.1.3.1
   H2O + ethylphosphate -> Phosphate + Ethanol  (cytosol)

Genes: NZ_CP004387_1_2434365_2434919, NZ_CP004387_1_239474_240655, NZ_CP004387_1_1838630_1839826, NZ_CP004387_1_816266_815454